Generic genome-scale metabolic model of Homo sapiens (QuantitativeBiology/ai-hackathon-humangem): Terpenoid backbone biosynthesis
Organism: Homo sapiens
18 reactions and 15 genes.

1. 3-hydroxy-3-methylglutaryl-CoA synthase (acetoacetyl-CoA), EC 2.3.3.10
   acetoacetyl-CoA + acetyl-CoA + H2O → CoA + H+ + HMG-CoA  (mitochondria)
   Genes: HMGCS2
   Evidence: PMID 11479731, 11087424, 11108725, 1358203, 7893153
   Rhea 10188; KEGG R01978; MetaNetX MNXR145223

2. decaprenyl diphosphate synthase (farnesyl-PP), EC 2.5.1.91
   farnesyl-PP + 7 isopentenyl-pPP → all-trans-decaprenyl-diphosphate + 7 PPi  (cytosol)
   Genes: PDSS1 or PDSS2
   Rhea 27802; KEGG R09249

3. solanesyl-diphosphate:4-hydroxybenzoate nonaprenyltransferase, EC 2.5.1.39
   4-hydroxybenzoate + all-trans-decaprenyl-diphosphate → 3-decaprenyl-4-hydroxybenzoate + PPi  (mitochondria)
   Genes: COQ2

4. coenzyme Q6, monooxygenase (3-decaprenyl-4-hydroxybenzoate), EC 1.14.13.-
   3-decaprenyl-4-hydroxybenzoate + H+ + NADPH + O2 → 3,4-dihydroxy-5-all-trans-decaprenylbenzoate + H2O + NADP+  (mitochondria)
   Genes: COQ6
   MetaNetX MNXR94865

5. coenzyme Q3, methyltransferase (3,4-dihydroxy-5-all-trans-decaprenylbenzoate), EC 2.1.1.114
   3,4-dihydroxy-5-all-trans-decaprenylbenzoate + SAM → 3-methoxy-4-hydroxy-5-all-trans-decaprenylbenzoate + H+ + SAH  (mitochondria)
   Genes: COQ3
   Rhea 44492; MetaNetX MNXR190910

6. 3-methoxy-4-hydroxy-5-all-trans-decaprenylbenzoate decarboxylation, EC 4.1.1.-
   3-methoxy-4-hydroxy-5-all-trans-decaprenylbenzoate + H+ → 2-methoxy-6-(all-trans-decaprenyl)phenol + CO2  (mitochondria)
   Rhea 81275; MetaNetX MNXR97774

7. coenzyme Q6, monooxygenase (2-methoxy-6-(all-trans-decaprenyl)phenol), EC 1.14.13.-
   2-methoxy-6-(all-trans-decaprenyl)phenol + H+ + NADPH + O2 → 2-methoxy-6-all trans-decaprenyl-2-methoxy-1,4-benzoquinol + H2O + NADP+  (mitochondria)
   Genes: COQ6
   MetaNetX MNXR122726

8. coenzyme Q5, methyltransferase (2-methoxy-6-all trans...), EC 2.1.1.201
   2-methoxy-6-all trans-decaprenyl-2-methoxy-1,4-benzoquinol + SAM → 6-methoxy-3-methyl-2-all-trans-decaprenyl-1,4-benzoquinol + H+ + SAH  (mitochondria)
   Genes: COQ5
   Rhea 44764; MetaNetX MNXR189327

9. coenzyme Q7, hydroxylase, EC 1.14.-.-
   6-methoxy-3-methyl-2-all-trans-decaprenyl-1,4-benzoquinol + H+ + NADPH + O2 → 3-demethylubiquinol-10 + H2O + NADP+  (mitochondria)
   Genes: COQ7
   MetaNetX MNXR158840

10. coenzyme Q3, methyltransferase (3-demethylubiquinol-10), EC 2.1.1.64
   3-demethylubiquinol-10 + SAM → H+ + SAH + ubiquinol  (mitochondria)
   Genes: COQ3
   MetaNetX MNXR189329

11. S-(2E,6E)-farnesyl-L-cysteine oxidase, EC 1.8.3.5, 1.8.3.6
   farnesylcysteine + H2O + O2 → 2-trans,6-trans-farnesal + cysteine + H2O2  (cytosol)
   Genes: PCYOX1
   Rhea 30231; KEGG R09562; MetaNetX MNXR112981

12. [protein] to [protein]-L-cysteine conversion
   [protein] + cysteine → [protein]-L-cysteine + H2O  (cytosol)

13. farnesyl-diphosphate:protein-cysteine farnesyltransferase, EC 2.5.1.58
   [protein]-L-cysteine + farnesyl-PP → PPi + S-farnesyl-protein  (cytosol)
   Genes: FNTA and FNTB
   Rhea 13345; KEGG R09844

14. CAAX protease, EC 3.4.22.-
   H2O + S-farnesyl-protein → [protein C terminal]-S-farnesyl-L-cysteine + protein N terminal  (cytosol)
   Genes: ZMPSTE24
   KEGG R09845; MetaNetX MNXR113246

15. isoprenylcysteine carboxyl methyltransferase, EC 2.1.1.100
   [protein C terminal]-S-farnesyl-L-cysteine + SAM → [protein C terminal]-S-farnesyl-L-cysteine-methyl ester + SAH  (cytosol)
   Genes: ICMT
   Rhea 21672; KEGG R04496

16. [protein C terminal]-S-farnesyl-L-cysteine-methyl ester hydrolysis
   [protein C terminal]-S-farnesyl-L-cysteine-methyl ester + H2O → protein C terminal + S-[(2E,6E)-farnesyl]-L-cysteine methyl ester  (cytosol)
   KEGG R09847; MetaNetX MNXR113248

17. NADH:phylloquinone oxidoreductase, EC 1.6.5.2
   H+ + NADH + phylloquinone → NAD+ + phylloquinol  (cytosol)
   Genes: NQO1
   Rhea 74075; KEGG R03816; MetaNetX MNXR108448

18. MAR20098, EC 2.5.1.87
   farnesyl-PP + 5 isopentenyl-pPP → dehydrodolichol-diphosphate + 5 PPi  (endoplasmic reticulum)
   Genes: DHDDS
   Rhea 53008

Genes: HMGCS2, PDSS1, PDSS2, COQ2, COQ6, COQ3, COQ5, COQ7, FNTA, FNTB, ZMPSTE24, ICMT, PCYOX1, NQO1, DHDDS